Path2Models BMID000000142700: Tropane, piperidine and pyridine alkaloid biosynthesis
Organism: Clostridium stercorarium subsp. stercorarium (strain ATCC 35414 / DSM 8532 / NCIMB 11754)
2 reactions and 2 genes.
The model assigns no subsystems; reactions are grouped by the KEGG pathway of their KEGG reaction, so a group may be only a fragment of its pathway. Arrows are two-way because the pipeline did not curate directions.

reaction | equation | compartment | EC | gene rule | PMID
MNXR32168_i: L-Phenylalanine:2-oxoglutarate aminotransferase | 2-oxoglutarate + L-phenylalanine ⇌ keto-phenylpyruvate + L-glutamate | intracellular | 2.6.1.1, 2.6.1.24, 2.6.1.42, 2.6.1.5, 2.6.1.57, 2.6.1.58, 2.6.1.60, 2.6.1.7, 2.6.1.9 | Clst_0260 or Clst_2376 | -
MNXR8072_i: L-phenylalanine:pyruvate aminotransferase | pyruvate + L-phenylalanine ⇌ keto-phenylpyruvate + L-alanine zwitterion | intracellular | 2.6.1.58 | Clst_0260 or Clst_2376 | -

Genes: Clst_0260, Clst_2376